# Citrate cycle (TCA cycle) - Rhizobium sp. AB2/73
KEGG pathway rhib00020
Organism: Rhizobium sp. AB2/73 (Prokaryotes > Bacteria > Alphaproteobacteria > Rhizobium)
Derived from the reference map by orthology, which does not show that the pathway is active here.
Class: Metabolism > Carbohydrate metabolism

The citrate cycle (TCA cycle, Krebs cycle) is an important aerobic pathway for the final steps of the oxidation of carbohydrates and fatty acids. The cycle starts with acetyl-CoA, the activated form of acetate, derived from glycolysis and pyruvate oxidation for carbohydrates and from beta oxidation of fatty acids. The two-carbon acetyl group in acetyl-CoA is transferred to the four-carbon compound of oxaloacetate to form the six-carbon compound of citrate. In a series of reactions two carbons in citrate are oxidized to CO2 and the reaction pathway supplies NADH for use in the oxidative phosphorylation and other metabolic processes. The pathway also supplies important precursor metabolites including 2-oxoglutarate. At the end of the cycle the remaining four-carbon part is transformed back to oxaloacetate. According to the genome sequence data, many organisms seem to lack genes for the full cycle, but contain genes for specific segments.

## Citrate cycle (TCA cycle, Krebs cycle) (module M00009, complete in this genome)
1. Acetyl-CoA + Oxaloacetate <=> Citrate. Citrate + CoA <=> Acetyl-CoA + H2O + Oxaloacetate (R00351, EC 2.3.3.1). Catalysed by citrate synthase: gltA (I8E17_07000), I8E17_07730, I8E17_07735.
2. Citrate <=> Isocitrate. Citrate <=> cis-Aconitate + H2O (R01325, EC 4.2.1.3). Catalysed by aconitate hydratase A / 2-methylisocitrate dehydratase: acnA (I8E17_15135). Then: Isocitrate <=> cis-Aconitate + H2O (R01900, EC 4.2.1.3). Catalysed by aconitate hydratase A / 2-methylisocitrate dehydratase: acnA. Alternatively: Citrate <=> Isocitrate (R01324, EC 4.2.1.3). Catalysed by aconitate hydratase A / 2-methylisocitrate dehydratase: acnA.
3. Isocitrate => 2-Oxoglutarate. Isocitrate + NADP+ <=> Oxalosuccinate + NADPH + H+ (R01899, EC 1.1.1.42). Catalysed by isocitrate dehydrogenase: I8E17_08390. Then: Oxalosuccinate <=> 2-Oxoglutarate + CO2 (R00268, EC 1.1.1.42). Catalysed by isocitrate dehydrogenase: I8E17_08390. Alternatively: Isocitrate + NADP+ <=> 2-Oxoglutarate + CO2 + NADPH + H+ (R00267, EC 1.1.1.42). Catalysed by isocitrate dehydrogenase: I8E17_08390.
4. 2-Oxoglutarate + Enzyme N6-(lipoyl)lysine => [Dihydrolipoyllysine-residue succinyltransferase] S-succinyldihydrolipoyllysine. 2-Oxoglutarate + Thiamin diphosphate <=> 3-Carboxy-1-hydroxypropyl-ThPP + CO2 (R00621, EC 1.2.4.2). Catalysed by 2-oxoglutarate dehydrogenase E1 component: I8E17_14855. Then: 3-Carboxy-1-hydroxypropyl-ThPP + Enzyme N6-(lipoyl)lysine <=> [Dihydrolipoyllysine-residue succinyltransferase] S-succinyldihydrolipoyllysine + Thiamin diphosphate (R03316, EC 1.2.4.2). Catalysed by 2-oxoglutarate dehydrogenase E1 component: I8E17_14855. Alternatively: 2-Oxoglutarate + Enzyme N6-(lipoyl)lysine <=> [Dihydrolipoyllysine-residue succinyltransferase] S-succinyldihydrolipoyllysine + CO2 (R01700, EC 1.2.4.2). Catalysed by 2-oxoglutarate dehydrogenase E1 component: I8E17_14855.
5. [Dihydrolipoyllysine-residue succinyltransferase] S-succinyldihydrolipoyllysine <=> Succinyl-CoA + Enzyme N6-(dihydrolipoyl)lysine. Succinyl-CoA + Enzyme N6-(dihydrolipoyl)lysine <=> CoA + [Dihydrolipoyllysine-residue succinyltransferase] S-succinyldihydrolipoyllysine (R02570, EC 2.3.1.61). Catalysed by 2-oxoglutarate dehydrogenase E2 component (dihydrolipoamide succinyltransferase): odhB (I8E17_14845), I8E17_25460.
6. Enzyme N6-(dihydrolipoyl)lysine <=> Enzyme N6-(lipoyl)lysine. Enzyme N6-(dihydrolipoyl)lysine + NAD+ <=> Enzyme N6-(lipoyl)lysine + NADH + H+ (R07618, EC 1.8.1.4). Catalysed by dihydrolipoyl dehydrogenase: lpdA (I8E17_07055), I8E17_14820, lpdA (I8E17_28300).
7. Succinyl-CoA <=> Succinate. ATP + Succinate + CoA <=> ADP + Orthophosphate + Succinyl-CoA (R00405, EC 6.2.1.5). Catalysed by succinyl-CoA synthetase alpha subunit: sucD (I8E17_14860); succinyl-CoA synthetase beta subunit: sucC (I8E17_14870). Alternatively: Succinyl-CoA + Acetate <=> Acetyl-CoA + Succinate (R10343, EC 2.8.3.18). Catalysed by succinyl-CoA:acetate CoA-transferase: I8E17_21170.
8. Succinate <=> Fumarate. Quinone + Succinate <=> Hydroquinone + Fumarate (R02164, EC 1.3.5.1). Catalysed by succinate dehydrogenase flavoprotein subunit: I8E17_14895; succinate dehydrogenase iron-sulfur subunit: I8E17_14890; succinate dehydrogenase cytochrome b subunit: sdhC (I8E17_14905); succinate dehydrogenase membrane anchor subunit: sdhD (I8E17_14900).
9. Fumarate <=> (S)-Malate. (S)-Malate <=> Fumarate + H2O (R01082, EC 4.2.1.2). Catalysed by fumarate hydratase, class I: I8E17_08670; fumarate hydratase, class II: fumC (I8E17_08665).
10. (S)-Malate <=> Oxaloacetate. (S)-Malate + NAD+ <=> Oxaloacetate + NADH + H+ (R00342, EC 1.1.1.37). Catalysed by malate dehydrogenase: mdh (I8E17_14875).

## Pyruvate oxidation, pyruvate => acetyl-CoA (module M00307, complete in this genome)
1. Pyruvate + Thiamin diphosphate => 2-(alpha-Hydroxyethyl)thiamine diphosphate. Pyruvate + Thiamin diphosphate <=> 2-(alpha-Hydroxyethyl)thiamine diphosphate + CO2 (R00014, EC 1.2.4.1). Catalysed by pyruvate dehydrogenase E1 component subunit alpha: pdhA (I8E17_07035); pyruvate dehydrogenase E1 component subunit beta: I8E17_07040.
2. 2-(alpha-Hydroxyethyl)thiamine diphosphate + Enzyme N6-(lipoyl)lysine <=> [Dihydrolipoyllysine-residue acetyltransferase] S-acetyldihydrolipoyllysine + Thiamin diphosphate (R03270, EC 1.2.4.1). Catalysed by pyruvate dehydrogenase E1 component subunit alpha: pdhA; pyruvate dehydrogenase E1 component subunit beta: I8E17_07040.
3. [Dihydrolipoyllysine-residue acetyltransferase] S-acetyldihydrolipoyllysine <=> Acetyl-CoA + Enzyme N6-(dihydrolipoyl)lysine. Acetyl-CoA + Enzyme N6-(dihydrolipoyl)lysine <=> CoA + [Dihydrolipoyllysine-residue acetyltransferase] S-acetyldihydrolipoyllysine (R02569, EC 2.3.1.12). Catalysed by pyruvate dehydrogenase E2 component (dihydrolipoyllysine-residue acetyltransferase): I8E17_07045.
  Alternative to steps 1-3: Pyruvate => Acetyl-CoA. Pyruvate + CoA + NAD+ <=> Acetyl-CoA + CO2 + NADH + H+ (R00209, EC 1.2.1.104). Catalysed by pyruvate dehydrogenase E1 component subunit alpha: pdhA; pyruvate dehydrogenase E1 component subunit beta: I8E17_07040; dihydrolipoyl dehydrogenase: lpdA, I8E17_14820; pyruvate dehydrogenase E2 component (dihydrolipoyllysine-residue acetyltransferase): I8E17_07045.
4. Enzyme N6-(dihydrolipoyl)lysine <=> Enzyme N6-(lipoyl)lysine. Reaction R07618 (lpdA, I8E17_14820), as in step 6 of module M00009.

## Further reactions
  Oxaloacetate => Phosphoenolpyruvate. ATP + Oxaloacetate <=> ADP + Phosphoenolpyruvate + CO2 (R00341, EC 4.1.1.49). Catalysed by phosphoenolpyruvate carboxykinase (ATP): I8E17_17155.
  Pyruvate => Oxaloacetate. ATP + Pyruvate + HCO3- <=> ADP + Orthophosphate + Oxaloacetate (R00344, EC 6.4.1.1). Catalysed by pyruvate carboxylase: pyc (I8E17_16100).

## Modules complete in this genome
  Citrate cycle, first carbon oxidation, oxaloacetate => 2-oxoglutarate (M00010)
  Citrate cycle, second carbon oxidation, 2-oxoglutarate => oxaloacetate (M00011)
  Gluconeogenesis, oxaloacetate => fructose-6P (M00003)
  Citrate cycle (TCA cycle, Krebs cycle) (M00009)
  Pyruvate oxidation, pyruvate => acetyl-CoA (M00307)
